One subsystem of Path2Models BMID000000142042, a genome-scale metabolic model of Streptococcus gallolyticus (strain UCN34): 2 reactions and 1 gene.
The model assigns no subsystems; reactions are grouped by the KEGG pathway of their KEGG reaction, so a group may be only a fragment of its pathway. Arrows are two-way because the pipeline did not curate directions.

reaction | equation | compartment | EC | gene rule | PMID
Glutathione: 15-HPETE oxidoreductase | 15(S)-HPETE(1-) + 2 glutathione <-> glutathione disulfide(2-) + H2O + 15(S)-HETE(1-) | intracellular | 1.11.1.9 | GALLO_1517 | -
Glutathione: 5-HPETE oxidoreductase | 2 glutathione + 5(S)-HPTE <-> glutathione disulfide(2-) + H2O + 5-hydroxy-6E,8Z,11Z,14Z-icosatetraenoate | intracellular | 1.11.1.9 | GALLO_1517 | -

Subsystem: Arachidonic acid metabolism